Escherichia coli str. K-12 substr. MG1655 (brsynth/rpExtractSink): metacyc:L-leucine biosynthesis
Organism: Escherichia coli K-12
4 reactions and 5 genes.
The model file names no subsystems; reactions are grouped by the subsystem or pathway that their identifiers have in BiGG, VMH, KEGG or MetaCyc, so a group may be only a fragment of its pathway.

1. RCB2E3D7A, EC 4.2.1.33
   2-isopropylmaleate + H2O <-> (2R,3S)-3-isopropylmalate  (cytoplasm)
   Genes: LEUC_ECOLI and LEUD_ECOLI

2. R632A298A, EC 1.1.1.85
   NAD(+) + (2R,3S)-3-isopropylmalate -> H(+) + NADH + (2S)-2-isopropyl-3-oxosuccinate  (cytoplasm)
   Genes: LEU3_ECOLI

3. R8F26F3B4, EC 1.1.1.85
   H(+) + (2S)-2-isopropyl-3-oxosuccinate -> CO2 + 4-methyl-2-oxopentanoate  (cytoplasm)
   Genes: LEU3_ECOLI

4. R39997F27, EC 2.6.1.42, 2.6.1.6, 2.6.1.67
   4-methyl-2-oxopentanoate + L-glutamate -> L-leucine + 2-oxoglutarate  (cytoplasm)
   Genes: ILVE_ECOLI or TYRB_ECOLI